Phospholipid Biosynthesis CL(10:0/16:1(9Z)/10:0/16:1(9Z)) (SMP0557168)

Organism: Escherichia coli DORA_B_14
Category: Metabolite Pathway / Metabolic

Summary:
Phospholipids are membrane components in E. coli. The major phospholipids of E. coli are phosphatidylethanolamine, phosphatidylglycerol, and cardiolipin. All phospholipids contain sn-glycerol-3-phosphate esterified with fatty acids at the sn-1 and sn-2 positions. The reaction starts from a glycerone phosphate (dihydroxyacetone phosphate) produced in glycolysis. The glycerone phosphate is transformed into an sn-glycerol 3-phosphate (glycerol 3 phosphate) by NADPH-driven glycerol-3-phosphate dehydrogenase. sn-Glycerol 3-phosphate is transformed to a 1-acyl-sn-glycerol 3-phosphate (lysophosphatidic acid). This can be achieved by an sn-glycerol-3-phosphate acyltransferase that interacts either with a long-chain acyl-CoA or with an acyl-[acp]. The 1-acyl-sn-glycerol 3-phosphate is transformed into a 1,2-diacyl-sn-glycerol 3-phosphate (phosphatidic acid) through a 1-acylglycerol-3-phosphate O-acyltransferase. This compound is then converted into a CPD-diacylglycerol through a CTP phosphatidate cytididyltransferase. CPD-diacylglycerol can be transformed either into an L-1-phosphatidylserine or an L-1-phosphatidylglycerol-phosphate through a phosphatidylserine synthase or a phosphatidylglycerophosphate synthase, respectively. The L-1-phosphatidylserine transforms into L-1-phosphatidylethanolamine through a phosphatidylserine decarboxylase. On the other hand, L-1-phosphatidylglycerol-phosphate gets transformed into an L-1-phosphatidyl-glycerol through a phosphatidylglycerophosphatase. These 2 products combine to produce a cardiolipin and an ethanolamine. The L-1 phosphatidyl-glycerol can also interact with cardiolipin synthase resulting in a glycerol and a cardiolipin.

References:
PMID 8041620, PMID 9278503, PMID 16738553, PMID 10074094, PMID 6251087, PMID 6997313, PMID 1557036, PMID 2995358, PMID 2002065, PMID 9205837, PMID 3042771, PMID 7610040, PMID 3003065, PMID 8195097, PMID 9097040, PMID 2846511, PMID 8940025